Pathway: Nitrogen cycle - Natranaeroarchaeum sulfidigenes
KEGG pathway hara01310
Organism: Natranaeroarchaeum sulfidigenes (Prokaryotes > Archaea > Methanobacteriota > Natranaeroarchaeum)
The steps and any description are KEGG's general ones. This genome's genes are matched to them by orthology.
Class: Pathway map

This map is essentially the same as map00910 Nitrogen metabolism, but an emphasis here is how chemical compounds are transformed as a biogeochemical cycle and how different microorganisms are involved in specific transformation processes represented by KEGG module M numbers. They include: nitrogen fixation of converting atmospheric nitrogen to ammonia by diazotrophs, such as Rhizobium and Klebsiella, nitrification or oxidation of ammonia to nitrite and nitrate by denitrifying bacteria, such as Nitrosospira, denitrification or reduction of nitrate ultimately to molecular nitrogen by denitrifying bacteria, such as Pseudomonas, dissimilatory nitrate reduction from nitrate to ammonia by many bacteria including Enterobacteria, and annamox or anaerobic ammonium oxidation for conversion of nitrite and ammonium ion directly to molecular nitrogen by certain Planctomycetota. In the nitrogen cycle, eukaryotes are involved only in the energy-consuming assimilatory nitrate reduction. More details of organism groups responsible for each transformation step can be viewed from Taxonomy mapping.

## Assimilatory nitrate reduction, nitrate => ammonia (module M00531, complete in this genome)
1. Nitrate => Nitrite. Nitrite + Acceptor + H2O <=> Nitrate + Reduced acceptor (R00798, EC 1.7.99.-). Catalysed by assimilatory nitrate reductase catalytic subunit: bisC3 (AArcS_1065).
2. Nitrite => Ammonia. Ammonia + 2 H2O + 6 Oxidized ferredoxin <=> Nitrite + 6 Reduced ferredoxin + 6 H+ (R00790, EC 1.7.7.1). Catalysed by ferredoxin-nitrite reductase: cysI (AArcS_0344), cysI3 (AArcS_2105).

## Modules complete in this genome
- Assimilatory nitrate reduction, nitrate => ammonia (M00531)
